Lactobacillus salivarius strain DSM 20554 (Tjmoutinho/Lactobacillus): Purine metabolism
Organism: Ligilactobacillus salivarius
44 reactions and 35 genes.
The model file names no subsystems; reactions are grouped by the subsystem or pathway that their identifiers have in BiGG, VMH, KEGG or MetaCyc, so a group may be only a fragment of its pathway.

1. ATP phosphohydrolase (protein-secreting), EC 3.6.1.15, 3.6.1.3, 3.6.1.5
   H2O + ATP → ADP + Phosphate + H+  (cytosol)
   Genes: 1624__SBML_DOT:SBML_DOT__peg_._1220 or 1624__SBML_DOT:SBML_DOT__peg_._420

2. guanosine-3',5'-bis(diphosphate) 3'-diphosphohydrolase, EC 3.1.7.2
   H2O + Guanosine 3',5'-bis(diphosphate) → PPi + GDP  (cytosol)
   Genes: 1624__SBML_DOT:SBML_DOT__peg_._1825

3. ATP:AMP phosphotransferase, EC 2.7.4.3
   ATP + AMP + H+ ⇌ 2 ADP  (cytosol)
   Genes: 1624__SBML_DOT:SBML_DOT__peg_._435

4. 2'-Deoxyguanosine 5'-triphosphate:oxydized-thioredoxin 2'-oxidoreductase, EC 1.17.4.2
   GTP + trdrd → H2O + dGTP + trdox  (cytosol)
   Genes: 1624__SBML_DOT:SBML_DOT__peg_._360

5. ATP:dGDP phosphotransferase, EC 2.7.4.6
   ATP + dGDP ⇌ ADP + dGTP  (cytosol)
   Genes: 1624__SBML_DOT:SBML_DOT__peg_._1138

6. ATP:deoxyguanosine 5'-phosphotransferase, EC 2.7.1.113
   ATP + Deoxyguanosine ⇌ ADP + H+ + dGMP  (cytosol)
   Genes: ((1624__SBML_DOT:SBML_DOT__peg_._1507 or 1624__SBML_DOT:SBML_DOT__peg_._663) and (1624__SBML_DOT:SBML_DOT__peg_._1507 or 1624__SBML_DOT:SBML_DOT__peg_._663)) or (1624__SBML_DOT:SBML_DOT__peg_._1507 or 1624__SBML_DOT:SBML_DOT__peg_._663)

7. ATP:(d)GMP phosphotransferase, EC 2.7.4.12, 2.7.4.8
   ATP + H+ + dGMP ⇌ ADP + dGDP  (cytosol)
   Genes: 1624__SBML_DOT:SBML_DOT__peg_._1602 or 1624__SBML_DOT:SBML_DOT__peg_._1602

8. Adenosine ribohydrolase, EC 3.2.2.1, 3.2.2.7, 3.2.2.8
   H2O + Adenosine ⇌ D-Ribose + Adenine  (cytosol)
   Genes: 1624__SBML_DOT:SBML_DOT__peg_._1821

9. Xanthosine ribohydrolase, EC 3.2.2.1, 3.2.2.8
   H2O + Xanthosine ⇌ D-Ribose + XAN  (cytosol)
   Genes: 1624__SBML_DOT:SBML_DOT__peg_._1821

10. Inosine ribohydrolase, EC 3.2.2.1, 3.2.2.2, 3.2.2.8
   H2O + Inosine ⇌ D-Ribose + HYXN  (cytosol)
   Genes: 1624__SBML_DOT:SBML_DOT__peg_._1821

11. Guanosine ribohydrolase, EC 3.2.2.1, 3.2.2.8
   H2O + Guanosine ⇌ D-Ribose + Guanine  (cytosol)
   Genes: 1624__SBML_DOT:SBML_DOT__peg_._1821

12. GMP:diphosphate 5-phospho-alpha-D-ribosyltransferase, EC 2.4.2.22, 2.4.2.7, 2.4.2.8
   PRPP + Guanine → PPi + H+ + GMP  (cytosol)
   Genes: 1624__SBML_DOT:SBML_DOT__peg_._396

13. inosine-5'-phosphate:NADP+ oxidoreductase (aminating), EC 1.6.6.8, 1.7.1.7
   NADPH + 2 H+ + GMP → NADP + NH3 + IMP  (cytosol)
   Genes: 1624__SBML_DOT:SBML_DOT__peg_._183

14. IMP:L-aspartate ligase (GDP-forming), EC 6.3.4.4
   GTP + L-Aspartate + IMP → Phosphate + GDP + 2 H+ + Adenylosuccinate  (cytosol)
   Genes: 1624__SBML_DOT:SBML_DOT__peg_._861

15. N6-(1,2-dicarboxyethyl)AMP AMP-lyase (fumarate-forming), EC 4.3.2.2
   Adenylosuccinate ⇌ AMP + Fumarate  (cytosol)
   Genes: 1624__SBML_DOT:SBML_DOT__peg_._1510 or 1624__SBML_DOT:SBML_DOT__peg_._1510

16. 1-(5'-Phosphoribosyl)-5-amino-4-(N-succinocarboxamide)-imidazole AMP-lyase, EC 4.3.2.2
   SAICAR ⇌ H+ + Fumarate + AICAR  (cytosol)
   Genes: 1624__SBML_DOT:SBML_DOT__peg_._1510 or 1624__SBML_DOT:SBML_DOT__peg_._1510

17. 10-Formyltetrahydrofolate:5'-phosphoribosyl-5-amino-4-imidazolecarboxamide formyltransferase, EC 2.1.2.3
   10-Formyltetrahydrofolate + AICAR ⇌ Tetrahydrofolate + FAICAR  (cytosol)
   Genes: 1624__SBML_DOT:SBML_DOT__peg_._1736 and 1624__SBML_DOT:SBML_DOT__peg_._1736

18. 10-Formyltetrahydrofolate:5'-phosphoribosylglycinamide formyltransferase, EC 2.1.2.2
   10-Formyltetrahydrofolate + GAR ⇌ H+ + Tetrahydrofolate + N-Formyl-GAR  (cytosol)
   Genes: 1624__SBML_DOT:SBML_DOT__peg_._1735 or 1624__SBML_DOT:SBML_DOT__peg_._1735

19. 5'-Phosphoribosylformylglycinamide:L-glutamine amido-ligase (ADP-forming), EC 6.3.5.3
   H2O + ATP + L-Glutamine + N-Formyl-GAR → ADP + Phosphate + L-Glutamate + H+ + 5'-Phosphoribosylformylglycinamidine  (cytosol)
   Genes: 1624__SBML_DOT:SBML_DOT__peg_._1730 and 1624__SBML_DOT:SBML_DOT__peg_._1731 and 1624__SBML_DOT:SBML_DOT__peg_._1732

20. 2-(Formamido)-N1-(5-phosphoribosyl)acetamidine cyclo-ligase (ADP-forming), EC 6.3.3.1
   ATP + 5'-Phosphoribosylformylglycinamidine ⇌ ADP + Phosphate + H+ + AIR  (cytosol)
   Genes: 1624__SBML_DOT:SBML_DOT__peg_._1734 or 1624__SBML_DOT:SBML_DOT__peg_._1734

21. IMP 1,2-hydrolase (decyclizing), EC 2.1.2.3, 3.5.4.10
   H2O + IMP ⇌ FAICAR  (cytosol)
   Genes: 1624__SBML_DOT:SBML_DOT__peg_._1736 and 1624__SBML_DOT:SBML_DOT__peg_._1736

22. IMP:NAD+ oxidoreductase, EC 1.1.1.205
   H2O + NAD + IMP ⇌ NADH + H+ + XMP  (cytosol)
   Genes: 1624__SBML_DOT:SBML_DOT__peg_._473

23. Xanthosine-5'-phosphate:ammonia ligase (AMP-forming), EC 6.3.4.1, 6.3.5.2
   ATP + NH3 + XMP → PPi + AMP + 3 H+ + GMP  (cytosol)

24. ATP:GMP phosphotransferase, EC 2.7.4.8
   ATP + H+ + GMP ⇌ ADP + GDP  (cytosol)
   Genes: 1624__SBML_DOT:SBML_DOT__peg_._1602 or 1624__SBML_DOT:SBML_DOT__peg_._1602

25. IMP:diphosphate phospho-D-ribosyltransferase, EC 2.4.2.8
   PRPP + HYXN → PPi + H+ + IMP  (cytosol)
   Genes: 1624__SBML_DOT:SBML_DOT__peg_._396

26. XMP:pyrophosphate phosphoribosyltransferase, EC 2.4.2.22, 2.4.2.8
   PRPP + XAN → PPi + H+ + XMP  (cytosol)
   Genes: 1624__SBML_DOT:SBML_DOT__peg_._396 or 1624__SBML_DOT:SBML_DOT__peg_._335

27. Adenine aminohydrolase, EC 3.5.4.2
   H2O + H+ + Adenine → NH3 + HYXN  (cytosol)
   Genes: 1624__SBML_DOT:SBML_DOT__peg_._1932

28. AMP:diphosphate phospho-D-ribosyltransferase, EC 2.4.2.7, 2.4.2.8
   PRPP + Adenine → PPi + AMP + H+  (cytosol)
   Genes: 1624__SBML_DOT:SBML_DOT__peg_._132

29. 5-phosphoribosylamine:diphosphate phospho-alpha-D-ribosyltransferase (glutamate-amidating), EC 2.4.2.14
   H2O + L-Glutamine + PRPP → PPi + L-Glutamate + H+ + 5-Phosphoribosylamine  (cytosol)
   Genes: 1624__SBML_DOT:SBML_DOT__peg_._1733

30. 5-Phospho-D-ribosylamine:glycine ligase (ADP-forming), EC 6.3.4.13
   ATP + Glycine + 5-Phosphoribosylamine → ADP + Phosphate + H+ + GAR  (cytosol)
   Genes: 1624__SBML_DOT:SBML_DOT__peg_._1737 or 1624__SBML_DOT:SBML_DOT__peg_._1738

31. ATP:GDP phosphotransferase, EC 2.7.4.6
   ATP + GDP ⇌ ADP + GTP  (cytosol)
   Genes: 1624__SBML_DOT:SBML_DOT__peg_._1138

32. 1-(5-Phosphoribosyl)-5-amino-4-carboxyimidazole:L-aspartate ligase (ADP-forming), EC 6.3.2.6
   ATP + L-Aspartate + 5'-Phosphoribosyl-4-carboxy-5-aminoimidazole → ADP + Phosphate + H+ + SAICAR  (cytosol)
   Genes: 1624__SBML_DOT:SBML_DOT__peg_._1729 or 1624__SBML_DOT:SBML_DOT__peg_._1734

33. ATP:IDP phosphotransferase, EC 2.7.4.6
   ATP + IDP ⇌ ADP + ITP  (cytosol)
   Genes: 1624__SBML_DOT:SBML_DOT__peg_._1138

34. ADPribose ribophosphohydrolase, EC 3.6.1.-, 3.6.1.13, 3.6.1.21
   H2O + ADPribose → AMP + 2 H+ + ribose-5-phosphate  (cytosol)
   Genes: 1624__SBML_DOT:SBML_DOT__peg_._1862

35. ATP:deoxyadenosine 5'-phosphotransferase, EC 2.7.1.76
   ATP + Deoxyadenosine ⇌ ADP + H+ + dAMP  (cytosol)
   Genes: (1624__SBML_DOT:SBML_DOT__peg_._1507 or 1624__SBML_DOT:SBML_DOT__peg_._663) and (1624__SBML_DOT:SBML_DOT__peg_._1507 or 1624__SBML_DOT:SBML_DOT__peg_._663)

36. ATP:dAMP phosphotransferase, EC 2.7.4.11, 2.7.4.3
   ATP + H+ + dAMP ⇌ ADP + dADP  (cytosol)
   Genes: 1624__SBML_DOT:SBML_DOT__peg_._435

37. ATP:dADP phosphotransferase, EC 2.7.4.6
   ATP + dADP ⇌ ADP + dATP  (cytosol)
   Genes: 1624__SBML_DOT:SBML_DOT__peg_._1138

38. 2'-Deoxyadenosine 5'-diphosphate:oxidized-thioredoxin 2'-oxidoreductase, EC 1.17.4.1
   ADP + trdrd → H2O + dADP + trdox  (cytosol)
   Genes: 1624__SBML_DOT:SBML_DOT__peg_._258 and 1624__SBML_DOT:SBML_DOT__peg_._259 and 1624__SBML_DOT:SBML_DOT__peg_._260

39. ATP:GTP 3'-diphosphotransferase, EC 2.7.6.5
   ATP + GTP ⇌ AMP + 2 H+ + Guanosine 5'-triphosphate,3'-diphosphate  (cytosol)
   Genes: 1624__SBML_DOT:SBML_DOT__peg_._1825 or 1624__SBML_DOT:SBML_DOT__peg_._331

40. ATP:adenosine 5'-phosphotransferase, EC 2.7.1.20, 2.7.1.74
   ATP + Adenosine ⇌ ADP + AMP + H+  (cytosol)
   Genes: 1624__SBML_DOT:SBML_DOT__peg_._1483

41. 2'-Deoxyguanosine 5'-diphosphate:oxidized-thioredoxin 2'-oxidoreductase, EC 1.17.4.1
   GDP + trdrd → H2O + dGDP + trdox  (cytosol)
   Genes: 1624__SBML_DOT:SBML_DOT__peg_._258 and 1624__SBML_DOT:SBML_DOT__peg_._259 and 1624__SBML_DOT:SBML_DOT__peg_._260

42. 5-Hydroxyisourate amidohydrolase, EC 3.5.2.17
   H2O + 5-Hydroxyisourate → H+ + 5-Hydroxy-2-oxo-4-ureido-2,5-dihydro-1H-imidazole-5-carboxylate  (cytosol)
   Genes: 1624__SBML_DOT:SBML_DOT__peg_._1192

43. rxn04457
   5-Hydroxy-2-oxo-4-ureido-2,5-dihydro-1H-imidazole-5-carboxylate → CO2 + (R)-Allantoin  (cytosol)

44. 2'-Deoxyadenosine 5'-triphosphate:oxydized-thioredoxin 2'-oxidoreductase, EC 1.17.4.2
   ATP + trdrd → H2O + dATP + trdox  (cytosol)
   Genes: 1624__SBML_DOT:SBML_DOT__peg_._360